One subsystem of AGORA2 Salmonella enterica subsp enterica serovar Agona str 42 E 09, a genome-scale metabolic model of Salmonella enterica subsp enterica serovar Agona str 42 E 09, version 2.01: 5 reactions and 6 genes.

1. Dimethylallyltranstransferase, EC 2.5.1.1
   Dimethylallyl diphosphate + Isopentenyl diphosphate => Geranyl diphosphate + Diphosphate  (cytosol)
   Genes: (SA42_RS09685 or WP_001047354.1) and unknown gene and (WP_000348074.1 or SA42_RS21300) and unknown gene
   Rhea 22411; KEGG R01658; MetaNetX MNXR97512

2. Geranyltranstransferase, EC 2.5.1.10
   Geranyl diphosphate + Isopentenyl diphosphate => Farnesyl diphosphate + Diphosphate  (cytosol)
   Genes: ((SA42_RS09685 or WP_001047354.1) and unknown gene and (WP_000348074.1 or SA42_RS21300) and unknown gene) or (SA42_RS21300 or WP_000348074.1)
   Rhea 19364; KEGG R02003; MetaNetX MNXR99634

3. Farnesyltranstransferase, EC 2.5.1.29
   Farnesyl diphosphate + Isopentenyl diphosphate => 2-trans,6-trans,10-trans-geranylgeranyl diphosphate(3-) + Diphosphate  (cytosol)
   Genes: WP_001047354.1 or SA42_RS09685
   MetaNetX MNXR55435

4. Farnesyltranstransferase (Trans, Trans, Cis-Geranylgeranyl Diphosphate-Generating), EC 2.5.1.-
   Farnesyl diphosphate + Isopentenyl diphosphate => Diphosphate + trans,trans,cis-Geranylgeranyl diphosphate  (cytosol)
   Genes: SA42_RS23995
   MetaNetX MNXR99666

5. Squalene epoxidase (nad[c])
   proton + Nicotinamide adenine dinucleotide - reduced + O2 + squalene => (S)-2,3-epoxysqualene + Water + Nicotinamide adenine dinucleotide  (cytosol)
   Genes: WP_000826828.1
   MetaNetX MNXR4898

Subsystem: Cholesterol metabolism